Degradation of aromatic compounds - Natronorubrum aibiense
KEGG pathway nas01220
Organism: Natronorubrum aibiense (Prokaryotes > Archaea > Methanobacteriota > Natronorubrum)
Projected from a reference pathway through KEGG orthologs, so not all of it need apply to this organism.
Class: Pathway map

Microorganisms are known to be capable of degrading diverse chemical substances including man-made chemicals in the environment that are mostly aromatic compounds. This diagram illustrates combination patterns of reaction modules for biodegradation of aromatic compounds, consisting of three main types of ring dihydroxylation modules, followed by meta- or ortho-cleavage modules, together with an optional preprocessing module for converting methyl group to carboxyl group on the aromatic ring.

Reactions:
  Catechol => 2-Hydroxymuconate semialdehyde. Catechol + Oxygen <=> 2-Hydroxymuconate semialdehyde (R00816, EC 1.13.11.2). Catalysed by catechol 2,3-dioxygenase: GCU68_09480.
  4-Methylcatechol => 2-Hydroxy-5-methyl-cis,cis-muconic semialdehyde. 4-Methylcatechol + Oxygen <=> 2-Hydroxy-5-methyl-cis,cis-muconic semialdehyde (R05295, EC 1.13.11.2). Catalysed by catechol 2,3-dioxygenase: GCU68_09480.
  2-Oxo-2,3-dihydrofuran-5-acetate => 3-Oxoadipate. 2-Oxo-2,3-dihydrofuran-5-acetate + H2O <=> 3-Oxoadipate (R02991, EC 3.1.1.24). Catalysed by 3-oxoadipate enol-lactonase: GCU68_06425.
  2-Hydroxycyclohexane-1-carbonyl-CoA => 2-Oxocyclohexane-1-carbonyl-CoA. 2-Hydroxycyclohexane-1-carbonyl-CoA + NAD+ <=> 2-Oxocyclohexane-1-carbonyl-CoA + NADH + H+ (R05582, EC 1.1.1.-). Catalysed by 2-hydroxycyclohexanecarboxyl-CoA dehydrogenase: GCU68_02220.
  2-Carboxy-2,5-dihydro-5-oxofuran-2-acetate => 2-Oxo-2,3-dihydrofuran-5-acetate. 2-Carboxy-2,5-dihydro-5-oxofuran-2-acetate <=> 2-Oxo-2,3-dihydrofuran-5-acetate + CO2 (R03470, EC 4.1.1.44). Catalysed by 4-carboxymuconolactone decarboxylase: GCU68_19565.
  2,3-Dihydroxytoluene => 2-Hydroxy-6-keto-2,4-heptadienoate. 2,3-Dihydroxytoluene + Oxygen <=> 2-Hydroxy-6-keto-2,4-heptadienoate (R04089, EC 1.13.11.2). Catalysed by catechol 2,3-dioxygenase: GCU68_09480.
  3-Vinylcatechol => 2-Hydroxy-6-oxoocta-2,4,7-trienoate. 3-Vinylcatechol + Oxygen <=> 2-Hydroxy-6-oxoocta-2,4,7-trienoate (R05404, EC 1.13.11.2). Catalysed by catechol 2,3-dioxygenase: GCU68_09480.
